Reactions with no subsystem in Sphingopyxis alaskensis (strain DSM 13593 / LMG 18877 / RB2256) (part 3 of 5)
Subsystem of Path2Models BMID000000141512, a genome-scale metabolic model of Sphingopyxis alaskensis (strain DSM 13593 / LMG 18877 / RB2256). It holds 679 reactions and 474 genes.

273. MNXR61460_i, EC 1.2.1.27
   H(+) + NADH(2-) + bicarbonate + propanoyl-CoA ⇌ CoA + H2O + 2-methyl-3-oxopropanoate + NAD(+)  (intracellular)
   Genes: MetaCyc_GHHY_3092_MONOMER

274. MNXR61952_i, EC 1.1.1.48
   H(+) + NADH(2-) + D-glucono-1,4-lactone ⇌ beta-D-galactose + NAD(+)  (intracellular)
   Genes: MetaCyc_GHHY_746_MONOMER

275. MNXR8754_i, EC 5.1.3.3, 5.1.3.-
   beta-D-galactose ⇌ alpha-D-galactose  (intracellular)
   Genes: MetaCyc_GHHY_739_MONOMER

276. MNXR20373_i, EC 2.7.1.6
   H(+) + alpha-D-galactose 1-phosphate(2-) + ADP ⇌ ATP + alpha-D-galactose  (intracellular)

277. MNXR22118_i, EC 3.2.1.23
   2 H2O + XLLG xyloglucan oligosaccharide ⇌ 2 beta-D-galactose + XXXG xyloglucan oligosaccharide  (intracellular)
   Genes: MetaCyc_GHHY_1022_MONOMER

278. MNXR22117_i, EC 3.2.1.23
   H2O + XLXG xyloglucan oligosaccharide ⇌ beta-D-galactose + XXXG xyloglucan oligosaccharide  (intracellular)
   Genes: MetaCyc_GHHY_1022_MONOMER

279. MNXR22116_i, EC 3.2.1.23
   H2O + XXLG xyloglucan oligosaccharide ⇌ beta-D-galactose + XXXG xyloglucan oligosaccharide  (intracellular)
   Genes: MetaCyc_GHHY_1022_MONOMER

280. MNXR61701_i, EC 3.2.1.23
   H2O + a beta-D-galactoside ⇌ beta-D-galactose + a non galactosylated galactose acceptor  (intracellular)
   Genes: MetaCyc_GHHY_1022_MONOMER

281. MNXR61892_i, EC 3.2.1.108, 3.2.1.23
   H2O + alpha-lactose ⇌ beta-D-glucose + beta-D-galactose  (intracellular)
   Genes: MetaCyc_GHHY_1022_MONOMER

282. MNXR19767_i, EC 3.2.1.39
   H2O + a 1,3-β-D-glucan ⇌ beta-D-glucose + a 1,3-β-D-glucan  (intracellular)
   Genes: MetaCyc_GHHY_925_MONOMER

283. MNXR63104_i, EC 3.2.1.21
   H2O + neolinustatin ⇌ beta-D-glucose + lotaustralin  (intracellular)
   Genes: MetaCyc_GHHY_1024_MONOMER or MetaCyc_GHHY_1527_MONOMER

284. MNXR49061_i, EC 3.2.1.21
   beta-D-glucose + a non glucosylated glucose acceptor ⇌ beta-D-glucoside + H2O  (intracellular)
   Genes: MetaCyc_GHHY_1024_MONOMER or MetaCyc_GHHY_1527_MONOMER

285. cellobiose glucohydrolase, EC 3.2.1.108, 3.2.1.21, 3.2.1.74
   2 beta-D-glucose ⇌ beta-cellobiose + H2O  (intracellular)
   Genes: MetaCyc_GHHY_1024_MONOMER or MetaCyc_GHHY_1527_MONOMER

286. MNXR63103_i, EC 3.2.1.21
   H2O + linustatin ⇌ beta-D-glucose + linamarin  (intracellular)
   Genes: MetaCyc_GHHY_1024_MONOMER or MetaCyc_GHHY_1527_MONOMER

287. MNXR23025_i, EC 3.2.1.21
   H2O + cis-beta-D-glucosyl-2-hydroxycinnamate ⇌ beta-D-glucose + cis-2-coumarate  (intracellular)
   Genes: MetaCyc_GHHY_1024_MONOMER or MetaCyc_GHHY_1527_MONOMER

288. MNXR63102_i, EC 3.2.1.21
   H2O + (R)-4-hydroxymandelonitrile beta-D-glucoside ⇌ beta-D-glucose + hydrogen cyanide + 4-hydroxybenzaldehyde  (intracellular)
   Genes: MetaCyc_GHHY_1024_MONOMER or MetaCyc_GHHY_1527_MONOMER

289. 3-Ketolactose galactohydrolase, EC 3.2.1.23
   H2O + 3'-ketolactose ⇌ beta-D-glucose + 3-keto-beta-D-galactose  (intracellular)
   Genes: MetaCyc_GHHY_1022_MONOMER

290. MNXR39730_i, EC 2.4.1.25
   beta-D-glucose + alpha-maltotetraose ⇌ alpha-maltotriose + beta-maltose  (intracellular)

291. MNXR39720_i, EC 3.2.1.20
   H2O + alpha-maltotriose ⇌ beta-maltose + alpha-D-glucose  (intracellular)
   Genes: MetaCyc_GHHY_1687_MONOMER

292. MNXR61672_i, EC 3.2.1.1
   starch + H2O ⇌ glucose + beta-maltose  (intracellular)
   Genes: MetaCyc_GHHY_184_MONOMER

293. MNXR62565_i, EC 3.2.1.-
   starch + H2O ⇌ D-glucopyranose + linear maltodextrin + beta-maltose  (intracellular)
   Genes: MetaCyc_GHHY_184_MONOMER

294. MNXR61690_i, EC 3.2.1.141
   alpha,alpha-trehalose + linear maltodextrin ⇌ a maltooligosyl-trehalose  (intracellular)
   Genes: MetaCyc_GHHY_184_MONOMER

295. MNXR61837_i, EC 5.4.99.15
   linear maltodextrin ⇌ a maltooligosyl-trehalose  (intracellular)

296. MNXR63227_i, EC 3.2.1.68
   H2O + glycogen ⇌ linear maltodextrin  (intracellular)

297. D-Glucose-1-phosphate phosphohydrolase, EC 3.1.3.10
   H2O + alpha-D-glucose 1-phosphate(2-) ⇌ D-glucopyranose + phosphate  (intracellular)

298. MNXR14470_i, EC 3.2.1.-, 3.2.1.20, 3.2.1.3
   H2O + nigerose ⇌ 2 alpha-D-glucose  (intracellular)
   Genes: MetaCyc_GHHY_754_MONOMER or MetaCyc_GHHY_766_MONOMER

299. MNXR14493_i, EC 3.2.1.107, 3.2.1.20, 3.2.1.22, 3.2.1.48, 3.2.1.84
   H2O + alpha-maltose ⇌ 2 alpha-D-glucose  (intracellular)
   Genes: MetaCyc_GHHY_1687_MONOMER

300. MNXR62020_i, EC 3.2.1.20
   H2O + alpha-D-glucose ⇌ alpha-D-glucose + alpha-D-glucose  (intracellular)
   Genes: MetaCyc_GHHY_1687_MONOMER

301. MNXR61734_i, EC 3.2.1.1, 3.2.1.98
   H2O + alpha-D-glucose ⇌ alpha-maltohexaose + alpha-D-glucose  (intracellular)
   Genes: MetaCyc_GHHY_184_MONOMER

302. MNXR61869_i, EC 3.2.1.1
   H2O + alpha-D-glucose ⇌ alpha-maltopentaose + alpha-D-glucose  (intracellular)
   Genes: MetaCyc_GHHY_184_MONOMER

303. MNXR39737_i, EC 2.4.1.1
   alpha-maltotriose + alpha-D-glucose 1-phosphate(2-) ⇌ alpha-maltotetraose + phosphate  (intracellular)

304. MNXR63884_i, EC 3.2.1.33
   H2O + limit dextrin ⇌ alpha-maltotetraose + a debranched limit dextrin  (intracellular)

305. MNXR27149_i, EC 1.1.1.-
   H(+) + 3-keto-beta-D-galactose + NADPH ⇌ beta-D-galactose + NADP(+)  (intracellular)

306. primary_alcohol:NADP+ oxidoreductase, EC 1.1.1.2, 1.1.1.71
   H(+) + aldehyde + NADPH ⇌ NADP(+) + a primary alcohol  (intracellular)
   Genes: MetaCyc_GHHY_108_MONOMER or MetaCyc_GHHY_364_MONOMER or MetaCyc_GHHY_864_MONOMER or MetaCyc_GHHY_1060_MONOMER or MetaCyc_GHHY_1741_MONOMER or MetaCyc_GHHY_1859_MONOMER or MetaCyc_GHHY_1865_MONOMER or MetaCyc_GHHY_2163_MONOMER or MetaCyc_GHHY_3116_MONOMER

307. 3'-phosphoadenylyl-sulfate:alcohol sulfotransferase, EC 2.8.2.2
   H(+) + adenosine 3',5'-bisphosphate + alkyl sulfate ⇌ 3'-phosphoadenosine-5'-phosphosulfate + a primary alcohol  (intracellular)
   Genes: Sala_2372

308. phosphate-monoester phosphohydrolase, EC 3.1.3.1, 3.1.3.2
   a primary alcohol + phosphate ⇌ phosphate monoester (0) + H2O  (intracellular)
   Genes: MetaCyc_GHHY_722_MONOMER

309. MNXR61891_i, EC 3.2.1.31
   acceptor beta-D-glucuronoside + H2O ⇌ a primary alcohol + D-glucuronate  (intracellular)
   Genes: MetaCyc_GHHY_1022_MONOMER

310. alkane,reduced-flavoprotein:oxygen oxidoreductase (RH-hydroxylating), EC 1.14.14.1
   H2O + an oxidized flavoprotein + a primary alcohol ⇌ a reduced flavoprotein + A + dioxygen  (intracellular)
   Genes: MetaCyc_GHHY_664_MONOMER or MetaCyc_GHHY_878_MONOMER or MetaCyc_GHHY_909_MONOMER or MetaCyc_GHHY_2051_MONOMER

311. MNXR61712_i, EC 3.2.1.52
   an N-acetyl-β-D-hexosaminide + H2O ⇌ an N-acetyl-β-D-hexosamine + A  (intracellular)
   Genes: MetaCyc_GHHY_1147_MONOMER

312. chloride:hydrogen-peroxide oxidoreductase, EC 1.11.1.10, 1.11.1.-
   2 H2O + chloride salt ⇌ H(+) + hydrogen peroxide + A + Cl(-)  (intracellular)
   Genes: MetaCyc_GHHY_477_MONOMER

313. MNXR22215_i
   2 Fe(2+) + 2 dioxygen ⇌ 2 Fe(3+) + 2 superoxide  (intracellular)

314. MNXR62621_i
   H(+) + Fe(2+) + hydrogen peroxide ⇌ Fe(3+) + H2O + hydroxyl  (intracellular)

315. MNXR62372_i
   H(+) + 8-oxo-dGTP ⇌ dGTP(3-) + hydroxyl  (intracellular)

316. MNXR62371_i
   H(+) + 8-oxo-GTP ⇌ GTP + hydroxyl  (intracellular)

317. MNXR24366_i
   H2O + dGTP(3-) + an oxidized flavodoxin ⇌ a reduced flavodoxin + GTP  (intracellular)

318. RXN-13991
   a 7,8-dihydroxy-long-chain acyl-[acp]: + dioxygen + a reduced flavodoxin ⇌ 7-oxoheptanoyl-[acyl-carrier-protein]: + an n-alkanal + 2 H2O + an oxidized flavodoxin  (intracellular)

319. RXN-13836
   a 7-hydroxy-long-chain acyl-[acp]: + a reduced flavodoxin + dioxygen ⇌ a 7,8-dihydroxy-long-chain acyl-[acp]: + an oxidized flavodoxin + H2O  (intracellular)

320. MNXR24363_i
   H2O + dCTP(3-) + an oxidized flavodoxin ⇌ a reduced flavodoxin + CTP(3-)  (intracellular)

321. MNXR24364_i
   H2O + an oxidized flavodoxin + dUTP(3-) ⇌ UTP (3-) + a reduced flavodoxin  (intracellular)

322. MNXR24365_i
   H2O + dATP + an oxidized flavodoxin ⇌ ATP + a reduced flavodoxin  (intracellular)

323. MNXR24870_i, EC 2.7.7.59
   diphosphate(3-) + a uridylylated PII protein ⇌ a PII protein + UTP (3-)  (intracellular)
   Genes: MetaCyc_GHHY_2828_MONOMER

324. CTP:N-acylneuraminate cytidylyltransferase, EC 2.7.7.43
   diphosphate(3-) + CMP-N-acyl-beta-neuraminate ⇌ N-acylneuraminate + CTP(3-)  (intracellular)
   Genes: MetaCyc_GHHY_1600_MONOMER or MetaCyc_GHHY_1597_MONOMER

325. MNXR63849_i, EC 2.7.7.43
   H(+) + diphosphate(3-) + CMP-N-acetyl-beta-neuraminate ⇌ CTP(3-) + N-acetylneuraminate  (intracellular)
   Genes: MetaCyc_GHHY_1597_MONOMER

326. MNXR62044_i, EC 2.5.1.56
   H2O + N-acetyl-alpha-D-mannosamine + phosphoenolpyruvate ⇌ phosphate + N-acetylneuraminate  (intracellular)
   Genes: MetaCyc_GHHY_1599_MONOMER

327. MNXR63932_i, EC 2.7.7.41
   H(+) + a 1,2-diacylglycerol-3-phosphate + CTP(3-) ⇌ diphosphate(3-) + a CDP-2,3,4-saturated-diacylglycerol  (intracellular)
   Genes: MetaCyc_GHHY_1985_MONOMER

328. Deoxynucleoside triphosphate:DNA deoxynucleotidyltransferase, EC 2.7.7.31, 2.7.7.49, 2.7.7.7
   2'-deoxyribonucleoside triphosphate + DNA ⇌ diphosphate(3-) + DNA  (intracellular)
   Genes: MetaCyc_GHHY_3062_MONOMER or MetaCyc_GHHY_626_MONOMER or MetaCyc_GHHY_709_MONOMER or MetaCyc_GHHY_757_MONOMER or MetaCyc_GHHY_799_MONOMER or MetaCyc_GHHY_1186_MONOMER or MetaCyc_GHHY_1266_MONOMER or MetaCyc_GHHY_2821_MONOMER or MetaCyc_GHHY_2879_MONOMER

329. MNXR61938_i, EC 6.5.1.2
   DNA + NAD(+) + (deoxynucleotides)(m) ⇌ AMP + beta-nicotinamide D-ribonucleotide + (deoxynucleotides)(m)  (intracellular)
   Genes: MetaCyc_GHHY_549_MONOMER

330. MNXR61937_i, EC 6.5.1.1
   diphosphate(3-) + AMP + deoxyribonucleotide ⇌ deoxyribonucleotide + ATP + (deoxynucleotides)(m)  (intracellular)
   Genes: MetaCyc_GHHY_289_MONOMER

331. MNXR36914_i, EC 3.2.2.23
   DNA + 2,6-diamino-5-formamido-4-hydroxypyrimidine ⇌ a DNA containing ring-opened 7-methylguanine + H2O  (intracellular)
   Genes: MetaCyc_GHHY_3229_MONOMER

332. MNXR36846_i, EC 3.1.11.2
   DNA ⇌ DNA + a nucleoside monophosphate  (intracellular)
   Genes: MetaCyc_GHHY_2705_MONOMER or MetaCyc_GHHY_2213_MONOMER

333. MNXR36848_i, EC 3.1.13.1
   a nucleoside monophosphate ⇌ RNase II degradation substrate mRNA  (intracellular)
   Genes: MetaCyc_GHHY_1944_MONOMER or MetaCyc_GHHY_3214_MONOMER or MetaCyc_GHHY_1238_MONOMER

334. MNXR37998_i, EC 3.1.13.1
   a tRNA precursor with a 5' extension and a long 3' trailer ⇌ a tRNA precursor with a 5' extension and a short 3' extension + a nucleoside monophosphate  (intracellular)
   Genes: MetaCyc_GHHY_1944_MONOMER or MetaCyc_GHHY_3214_MONOMER or MetaCyc_GHHY_1238_MONOMER

335. MNXR24313_i, EC 3.1.26.12
   a polycistronic tRNA precursor ⇌ a tRNA precursor with a 5' extension and a short 3' extension + a polycistronic tRNA precursor  (intracellular)
   Genes: MetaCyc_GHHY_1944_MONOMER or MetaCyc_GHHY_3214_MONOMER

336. MNXR19665_i, EC 3.1.26.5
   a tRNA precursor with a 5' extension and a short 3' extension ⇌ a single-stranded RNA + a tRNA precursor with a short 3' extension  (intracellular)
   Genes: MetaCyc_GHHY_6_MONOMER or MetaCyc_GHHY_1944_MONOMER or MetaCyc_GHHY_3214_MONOMER

337. MNXR19663_i, EC 3.1.26.3
   RNase III mRNA processing substrate ⇌ RNase III processing product mRNA + 2 a single-stranded RNA  (intracellular)
   Genes: MetaCyc_GHHY_1944_MONOMER or MetaCyc_GHHY_3214_MONOMER or MetaCyc_GHHY_1220_MONOMER

338. MNXR24321_i, EC 3.1.26.12
   RNase E mRNA processing substrate ⇌ RNase E processing product mRNA + a single-stranded RNA  (intracellular)
   Genes: MetaCyc_GHHY_1944_MONOMER or MetaCyc_GHHY_3214_MONOMER

339. MNXR19661_i, EC 3.1.26.12
   RNase E degradation substrate mRNA ⇌ a single-stranded RNA  (intracellular)
   Genes: MetaCyc_GHHY_1944_MONOMER or MetaCyc_GHHY_3214_MONOMER

340. MNXR24322_i, EC 3.1.26.12
   5S rRNA + 2 a single-stranded RNA ⇌ 9S rRNA  (intracellular)
   Genes: MetaCyc_GHHY_1944_MONOMER or MetaCyc_GHHY_3214_MONOMER

341. MNXR24308_i, EC 3.1.26.5
   a tRNA precursor with a 5' extension ⇌ a single-stranded RNA + an uncharged tRNA  (intracellular)
   Genes: MetaCyc_GHHY_1944_MONOMER or MetaCyc_GHHY_3214_MONOMER

342. MNXR24323_i, EC 3.1.26.12
   RNase G degradation substrate mRNA ⇌ 2 a single-stranded RNA  (intracellular)
   Genes: MetaCyc_GHHY_1944_MONOMER or MetaCyc_GHHY_3214_MONOMER

343. MNXR38000_i, EC 2.7.7.56
   ribonucleoside diphosphate + an uncharged tRNA ⇌ a tRNA precursor with a short 3' extension + phosphate  (intracellular)
   Genes: MetaCyc_GHHY_253_MONOMER

344. MNXR38002_i, EC 3.1.13.5
   a tRNA precursor with a short 3' extension ⇌ an uncharged tRNA + a nucleoside monophosphate  (intracellular)
   Genes: MetaCyc_GHHY_1777_MONOMER

345. MNXR38004_i, EC 3.1.13.1
   a nucleoside monophosphate ⇌ mutated tRNA  (intracellular)
   Genes: MetaCyc_GHHY_1238_MONOMER

346. MNXR37944_i, EC 3.1.13.1
   a tRNA precursor with a 5' extension and a long 3' trailer ⇌ a tRNA precursor with a 5' extension + a nucleoside monophosphate  (intracellular)
   Genes: MetaCyc_GHHY_1238_MONOMER

347. MNXR37999_i, EC 2.7.7.56
   ribonucleoside diphosphate + a tRNA precursor with a 5' extension ⇌ a tRNA precursor with a 5' extension and a short 3' extension + phosphate  (intracellular)
   Genes: MetaCyc_GHHY_253_MONOMER

348. MNXR38001_i, EC 3.1.13.5
   a tRNA precursor with a 5' extension and a short 3' extension ⇌ a tRNA precursor with a 5' extension + a nucleoside monophosphate  (intracellular)
   Genes: MetaCyc_GHHY_1777_MONOMER

349. MNXR61655_i, EC 3.1.26.4
   H2O + a RNA-DNA hybrid ⇌ DNA + a nucleoside monophosphate  (intracellular)
   Genes: MetaCyc_GHHY_1141_MONOMER or MetaCyc_GHHY_969_MONOMER

350. MNXR61637_i, EC 3.1.11.6
   H2O + single-stranded DNA ⇌ a single-stranded oligodeoxyribonucleotide + a nucleoside monophosphate  (intracellular)
   Genes: MetaCyc_GHHY_2228_MONOMER or MetaCyc_GHHY_3148_MONOMER

351. MNXR61640_i, EC 3.1.13.5
   a nucleoside monophosphate + polynucleotide ⇌ a tRNA precursor  (intracellular)
   Genes: MetaCyc_GHHY_1777_MONOMER

352. MNXR24306_i, EC 3.1.26.12
   a polycistronic tRNA precursor ⇌ a polycistronic tRNA precursor + a tRNA precursor with a 5' extension and a long 3' trailer  (intracellular)
   Genes: MetaCyc_GHHY_1944_MONOMER or MetaCyc_GHHY_3214_MONOMER

353. MNXR63715_i, EC 2.5.1.39
   4-hydroxybenzoate + all-trans-Heptaprenyl diphosphate ⇌ diphosphate(3-) + 3-heptaprenyl-4-hydroxybenzoate  (intracellular)
   Genes: MetaCyc_GHHY_2305_MONOMER

354. MNXR56197_i, EC 2.5.1.39
   H(+) + diphosphate(3-) + 3-decaprenyl-4-hydroxybenzoate ⇌ 4-hydroxybenzoate + all-trans-decaprenyl diphosphate  (intracellular)
   Genes: MetaCyc_GHHY_2305_MONOMER

355. MNXR21421_i, EC 2.5.1.39
   4-hydroxybenzoate + a polyisoprenyl diphosphate ⇌ diphosphate(3-) + a 4-hydroxy-3-polyprenylbenzoate  (intracellular)
   Genes: MetaCyc_GHHY_2305_MONOMER

356. MNXR63860_i, EC 2.7.7.77
   H(+) + MoO2-molybdopterin cofactor + GTP ⇌ diphosphate(3-) + Mo(VI)-molybdopterin guanine dinucleotide  (intracellular)
   Genes: MetaCyc_GHHY_187_MONOMER

357. MNXR21418_i, EC 2.7.7.80
   a carboxy-adenylated small subunit of molybdopterin synthase + diphosphate(3-) ⇌ a small subunit of molybdopterin synthase + ATP  (intracellular)

358. MNXR63502_i, EC 2.7.7.75
   H(+) + ATP + molybdopterin(3-) ⇌ diphosphate(3-) + adenylyl-molybdopterin  (intracellular)

359. adenylyl-molybdopterin:molybdate molybdate transferase (AMP-forming), EC 2.10.1.1
   H(+) + molybdic acid + adenylyl-molybdopterin ⇌ 3 H(+) + AMP + H2O + MoO2-molybdopterin cofactor  (intracellular)
   Genes: MetaCyc_GHHY_837_MONOMER

360. MNXR20176_i, EC 6.3.4.15
   a biotinylated [BCCP monomer] + diphosphate(3-) + AMP ⇌ a [biotin-carboxyl-carrier protein monomer] + ATP + biotin  (intracellular)
   Genes: MetaCyc_GHHY_1305_MONOMER

361. MNXR20784_i, EC 6.3.4.5
   H(+) + canavaninosuccinate + diphosphate(3-) + AMP ⇌ O-ureidohomoserine + ATP + L-aspartate(1-)  (intracellular)
   Genes: MetaCyc_GHHY_495_MONOMER

362. MNXR62071_i, EC 2.7.7.19
   ATP + messenger RNA ⇌ diphosphate(3-) + messenger RNA  (intracellular)
   Genes: MetaCyc_GHHY_2141_MONOMER

363. geranylgeranyl-diphosphate:geranylgeranyl-diphosphate geranylgeranyltransferase, EC 2.5.1.-, 2.5.1.99
   2 Geranylgeranyl diphosphate ⇌ 2 diphosphate(3-) + all-trans-phytoene  (intracellular)
   Genes: MetaCyc_GHHY_3174_MONOMER

364. MNXR62927_i, EC 2.5.1.32
   2 trans,trans,cis-Geranylgeranyl diphosphate ⇌ 2 diphosphate(3-) + 15-cis-phytoene  (intracellular)
   Genes: MetaCyc_GHHY_3174_MONOMER

365. MNXR24304_i, EC 2.1.3.-
   diphosphate(3-) + AMP + MONOMER0-4166 + phosphate ⇌ carbamoyl phosphate(2-) + EG10487-MONOMER + ATP  (intracellular)
   Genes: MetaCyc_GHHY_3249_MONOMER

366. MNXR63945_i, EC 3.1.7.2
   H(+) + diphosphate(3-) + GTP ⇌ H(+) + guanosine 3'-diphosphate 5'-triphosphate + H2O  (intracellular)
   Genes: MetaCyc_GHHY_2711_MONOMER

367. MNXR24017_i, EC 2.7.7.73
   diphosphate(3-) + a carboxy-adenylated-[ThiS sulfur-carrier protein] ⇌ a ThiS sulfur-carrier protein + ATP  (intracellular)

368. MNXR24802_i, EC 2.8.1.10
   2-iminoacetate + 1-deoxy-D-xylulose 5-phosphate(2-) + a thiocarboxy-adenylated-[ThiS-Protein] ⇌ a ThiS sulfur-carrier protein + 2 H2O + (R,Z)- 2-(2-carboxy-4-methylthiazol-5(2H)-ylidene)ethyl phosphate  (intracellular)

369. MNXR63935_i, EC 2.5.1.75
   Dimethylallyl diphosphate + polynucleotide ⇌ diphosphate(3-) + a tRNA containing N6-dimethylallyladenosine  (intracellular)
   Genes: MetaCyc_GHHY_1483_MONOMER

370. MNXR20434_i, EC 2.7.7.42
   ATP + a glutamine synthase ⇌ diphosphate(3-) + adenylyl-glutamine synthase  (intracellular)
   Genes: MetaCyc_GHHY_2218_MONOMER

371. MNXR14612_i, EC 2.7.7.48, 2.7.7.6
   diphosphate(3-) + RNA ⇌ RNA + ribonucleoside triphosphate  (intracellular)
   Genes: MetaCyc_GHHY_565_MONOMER or MetaCyc_GHHY_1499_MONOMER or MetaCyc_GHHY_1500_MONOMER or MetaCyc_GHHY_1621_MONOMER or MetaCyc_GHHY_3041_MONOMER

372. MNXR17217_i, EC 2.7.7.56, 2.7.7.8
   RNA + ribonucleoside diphosphate ⇌ RNA + phosphate  (intracellular)
   Genes: MetaCyc_GHHY_543_MONOMER or MetaCyc_GHHY_253_MONOMER

373. MNXR61660_i, EC 3.1.27.1, 3.1.27.5
   RNA + H2O ⇌ a 3' phosphooligonucleotide + nucleoside 3'-phosphate  (intracellular)
   Genes: MetaCyc_GHHY_1944_MONOMER or MetaCyc_GHHY_3214_MONOMER

374. ATP:nucleoside-diphosphate phosphotransferase, EC 2.7.4.6
   H(+) + ATP + ribonucleoside diphosphate ⇌ ribonucleoside triphosphate + ADP  (intracellular)
   Genes: MetaCyc_GHHY_1784_MONOMER

375. diphosphate phosphohydrolase, EC 3.6.1.1
   H(+) + 2 phosphate ⇌ diphosphate(3-) + H2O  (intracellular)
   Genes: MetaCyc_GHHY_2053_MONOMER or MetaCyc_GHHY_3100_MONOMER

376. MNXR62670_i, EC 6.2.1.3
   2 H(+) + 3-oxocholest-4-en-26-oate + CoA + ATP ⇌ diphosphate(3-) + AMP + 3-oxocholest-4-en-26-oyl-CoA  (intracellular)
   Genes: MetaCyc_GHHY_918_MONOMER

377. MNXR62671_i, EC 1.3.99.-
   AH2 + 3-oxocholest-4,24-dien-26-oyl-CoA ⇌ 3-oxocholest-4-en-26-oyl-CoA + an oxidized electron acceptor  (intracellular)

378. MNXR63676_i
   AH2 + benzoylsuccinyl-CoA ⇌ 2-carboxymethyl-3-hydroxyphenylpropionyl-CoA + an oxidized electron acceptor  (intracellular)
   Genes: MetaCyc_GHHY_3111_MONOMER

379. MNXR62003_i, EC 1.1.99.13
   AH2 + 3'-ketolactose ⇌ an oxidized electron acceptor + alpha-lactose  (intracellular)
   Genes: MetaCyc_GHHY_131_MONOMER

380. MNXR62678_i, EC 1.3.99.-
   3-oxo-23,24-bisnorchol-4-en-22-oyl-CoA + an oxidized electron acceptor ⇌ 3-oxo-23,24-bisnorchol-4,17(20)-dien-22-oyl-CoA + AH2  (intracellular)
   Genes: MetaCyc_GHHY_3117_MONOMER

381. MNXR22339_i, EC 4.2.1.-
   3-oxo-23,24-bisnorchol-4,17(20)-dien-22-oyl-CoA + H2O ⇌ 3-oxo-23,24-bisnorchol-4-en-17-ol-22-oyl-CoA  (intracellular)

382. MNXR62679_i, EC 2.3.1.-
   androstenedione + propanoyl-CoA ⇌ 3-oxo-23,24-bisnorchol-4-en-17-ol-22-oyl-CoA  (intracellular)
   Genes: MetaCyc_GHHY_897_MONOMER

383. MNXR62673_i, EC 1.3.99.-
   3-oxochol-4-en-24-oyl-CoA + an oxidized electron acceptor ⇌ 3-oxochol-4,22-dien-24-oyl-CoA + AH2  (intracellular)

384. MNXR22323_i, EC 4.2.1.-
   3-oxochol-4,22-dien-24-oyl-CoA + H2O ⇌ 22-hydroxy-3-oxochol-4-en-24-oyl-CoA  (intracellular)

385. MNXR22324_i, EC 1.1.1.35
   H(+) + NADH(2-) + 3,22-dioxochol-4-en-24-oyl-CoA ⇌ NAD(+) + 22-hydroxy-3-oxochol-4-en-24-oyl-CoA  (intracellular)
   Genes: MetaCyc_GHHY_3111_MONOMER

386. MNXR37719_i, EC 1.5.1.-
   5,6,7,8-tetrahydrobiopterin + NAD(+) ⇌ H(+) + NADH(2-) + 7,8-dihydrobiopterin  (intracellular)

387. MNXR37718_i, EC 4.2.1.96
   4a-hydroxytetrahydrobiopterin ⇌ H2O + 7,8-dihydrobiopterin  (intracellular)
   Genes: MetaCyc_GHHY_1851_MONOMER

388. MNXR22349_i
   NADH(2-) + H2O ⇌ (6R)-6beta-hydroxy-1,4,5,6-tetrahydronicotinamide adenine dinucleotide  (intracellular)

389. MNXR22348_i
   NADH(2-) + H2O ⇌ (6S)-6beta-hydroxy-1,4,5,6-tetrahydronicotinamide adenine dinucleotide  (intracellular)

390. MNXR61936_i, EC 1.3.1.76
   2 H(+) + NADH(2-) + sirohydrochlorin ⇌ H(+) + precorrin-2(7-) + NAD(+)  (intracellular)
   Genes: MetaCyc_GHHY_204_MONOMER

391. MNXR6043_i, EC 2.1.1.107
   S-adenosyl-L-homocysteine + precorrin-2(7-) ⇌ S-adenosyl-L-methionine + precorrin-1(8-)  (intracellular)

392. MNXR24120_i, EC 2.4.99.17
   2 H(+) + an epoxyqueuosine34 in tRNA + adenine + L-methionine zwitterion ⇌ a 7-aminomethyl-7-deazaguanosine34 in tRNA + S-adenosyl-L-methionine  (intracellular)
   Genes: MetaCyc_GHHY_2224_MONOMER

393. MNXR63854_i, EC 2.4.2.29
   7-ammoniomethyl-7-deazaguanine + a guanine34 in tRNA ⇌ a 7-aminomethyl-7-deazaguanosine34 in tRNA + guanine  (intracellular)
   Genes: MetaCyc_GHHY_2220_MONOMER

394. MNXR62085_i, EC 2.4.2.29
   H(+) + queuine + a guanine34 in tRNA ⇌ guanine + queuosine at position 34 of a tRNA  (intracellular)
   Genes: MetaCyc_GHHY_2220_MONOMER

395. MNXR49556_i
   an epoxyqueuosine34 in tRNA ⇌ queuosine at position 34 of a tRNA  (intracellular)
   Genes: MetaCyc_GHHY_2909_MONOMER

396. MNXR19339_i, EC 2.1.1.100
   S-adenosyl-L-homocysteine + a protein c-terminal s-farnesyl-l-cysteine methyl ester ⇌ S-adenosyl-L-methionine + a protein c-terminal S-farnesyl-L-cysteine  (intracellular)
   Genes: MetaCyc_GHHY_26_MONOMER

397. MNXR49698_i, EC 2.1.1.-
   S-adenosyl-L-homocysteine + a methylated methyl acceptor ⇌ S-adenosyl-L-methionine + a demethylated methyl acceptor  (intracellular)

398. MNXR61903_i, EC 2.1.1.80
   S-adenosyl-L-methionine + peptidyl-glutamate ⇌ a protein-L-glutamate--O5-methyl-ester + S-adenosyl-L-homocysteine  (intracellular)
   Genes: MetaCyc_GHHY_1761_MONOMER

399. MNXR62022_i, EC 3.1.1.61
   methanol + peptidyl-glutamate ⇌ a protein-L-glutamate--O5-methyl-ester + H2O  (intracellular)
   Genes: MetaCyc_GHHY_1762_MONOMER

400. S-Adenosyl-L-methionine:unsaturated-phospholipid methyltransferase (cyclizing), EC 2.1.1.79
   H(+) + S-adenosyl-L-homocysteine + a phospholipid cyclopropane fatty acid ⇌ a phospholipid olefinic fatty acid + S-adenosyl-L-methionine  (intracellular)
   Genes: MetaCyc_GHHY_492_MONOMER or MetaCyc_GHHY_1562_MONOMER

401. MNXR24845_i, EC 2.1.1.33
   S-adenosyl-L-homocysteine + N7-methylguanine46 in tRNA ⇌ guanine46 in tRNA + S-adenosyl-L-methionine  (intracellular)
   Genes: MetaCyc_GHHY_3182_MONOMER

402. MNXR63937_i
   S-adenosyl-L-homocysteine + a protein containing methylthiolated aspartate ⇌ S-adenosyl-L-methionine + protein polypeptide chain  (intracellular)
   Genes: MetaCyc_GHHY_719_MONOMER

403. MNXR61742_i, EC 3.4.11.15, 3.4.11.20, 3.4.11.21, 3.4.11.3, 3.4.11.6, 3.4.18.1, 3.4.21.-, 3.4.21.1, 3.4.21.10, 3.4.21.100, 3.4.21.102, 3.4.21.103, 3.4.21.106, 3.4.21.107, 3.4.21.108, 3.4.21.109, 3.4.21.112, 3.4.21.117, 3.4.21.118, 3.4.21.12, 3.4.21.19, 3.4.21.2, 3.4.21.20, 3.4.21.25, 3.4.21.26, 3.4.21.3, 3.4.21.34, 3.4.21.35, 3.4.21.36, 3.4.21.37, 3.4.21.39, 3.4.21.4, 3.4.21.48, 3.4.21.49, 3.4.21.50, 3.4.21.53, 3.4.21.57, 3.4.21.59, 3.4.21.61, 3.4.21.62, 3.4.21.63, 3.4.21.64, 3.4.21.65, 3.4.21.66, 3.4.21.67, 3.4.21.70, 3.4.21.71, 3.4.21.76, 3.4.21.78, 3.4.21.79, 3.4.21.80, 3.4.21.81, 3.4.21.82, 3.4.21.90, 3.4.21.91, 3.4.21.92, 3.4.21.93, 3.4.21.94, 3.4.21.96, 3.4.21.97, 3.4.21.99, 3.4.22.1, 3.4.22.10, 3.4.22.15, 3.4.22.16, 3.4.22.2, 3.4.22.25, 3.4.22.27, 3.4.22.3, 3.4.22.30, 3.4.22.31, 3.4.22.32, 3.4.22.33, 3.4.22.34, 3.4.22.35, 3.4.22.37, 3.4.22.38, 3.4.22.39, 3.4.22.41, 3.4.22.42, 3.4.22.43, 3.4.22.44, 3.4.22.46, 3.4.22.47, 3.4.22.48, 3.4.22.50, 3.4.22.51, 3.4.22.52, 3.4.22.6, 3.4.22.67, 3.4.22.7, 3.4.22.8, 3.4.23.1, 3.4.23.12, 3.4.23.16, 3.4.23.18, 3.4.23.19, 3.4.23.2, 3.4.23.20, 3.4.23.21, 3.4.23.22, 3.4.23.23, 3.4.23.24, 3.4.23.25, 3.4.23.26, 3.4.23.28, 3.4.23.29, 3.4.23.3, 3.4.23.30, 3.4.23.31, 3.4.23.32, 3.4.23.34, 3.4.23.40, 3.4.23.41, 3.4.23.42, 3.4.23.44, 3.4.23.47, 3.4.23.49, 3.4.23.5, 3.4.24.1, 3.4.24.11, 3.4.24.12, 3.4.24.15, 3.4.24.17, 3.4.24.18, 3.4.24.20, 3.4.24.21, 3.4.24.22, 3.4.24.23, 3.4.24.24, 3.4.24.25, 3.4.24.26, 3.4.24.27, 3.4.24.28, 3.4.24.29, 3.4.24.30, 3.4.24.31, 3.4.24.33, 3.4.24.34, 3.4.24.35, 3.4.24.36, 3.4.24.37, 3.4.24.38, 3.4.24.39, 3.4.24.40, 3.4.24.41, 3.4.24.42, 3.4.24.43, 3.4.24.44, 3.4.24.45, 3.4.24.46, 3.4.24.47, 3.4.24.48, 3.4.24.49, 3.4.24.50, 3.4.24.51, 3.4.24.52, 3.4.24.53, 3.4.24.54, 3.4.24.6, 3.4.24.60, 3.4.24.61, 3.4.24.62, 3.4.24.63, 3.4.24.65, 3.4.24.66, 3.4.24.67, 3.4.24.69, 3.4.24.72, 3.4.24.73, 3.4.24.74, 3.4.24.78, 3.4.24.81, 3.4.24.83, 3.4.24.85, 3.4.25.1, 5.3.4.1
   protein polypeptide chain ⇌ a peptide  (intracellular)
   Genes: MetaCyc_GHHY_801_MONOMER or MetaCyc_GHHY_2008_MONOMER or MetaCyc_GHHY_2782_MONOMER or MetaCyc_GHHY_574_MONOMER

404. MNXR61809_i, EC 3.4.24.57
   H2O + a O-sialoglycoprotein ⇌ a peptide  (intracellular)
   Genes: MetaCyc_GHHY_2916_MONOMER

405. MNXR61744_i, EC 3.4.11.18
   H2O + a protein with N-terminal methionine ⇌ L-methionine zwitterion + a peptide  (intracellular)
   Genes: MetaCyc_GHHY_378_MONOMER

406. MNXR63596_i, EC 1.8.4.11
   thioredoxin + a protein-L-methionine-(S)-S-oxide ⇌ thioredoxin disulfide + H2O + L-methionine zwitterion  (intracellular)
   Genes: MetaCyc_GHHY_117_MONOMER or MetaCyc_GHHY_125_MONOMER or MetaCyc_GHHY_126_MONOMER or MetaCyc_GHHY_173_MONOMER or MetaCyc_GHHY_240_MONOMER or MetaCyc_GHHY_2905_MONOMER or MetaCyc_GHHY_3017_MONOMER

407. 2'-Deoxyribonucleoside diphosphate:oxidized-thioredoxin 2'-oxidoreductase, EC 1.17.4.1
   thioredoxin + ribonucleoside diphosphate ⇌ thioredoxin disulfide + H2O + 2'-deoxyribonucleoside diphosphate  (intracellular)
   Genes: MetaCyc_GHHY_1798_MONOMER or MetaCyc_GHHY_1800_MONOMER